One subsystem of m9-EX_glc__D_e10.0-EX_thr__L_e6.67Context_Model (extrevaro/e-merlin), a genome-scale metabolic model of Escherichia coli str. K-12 substr. MG1655: 15 reactions and 17 genes.
The model file names no subsystems; reactions are grouped by the subsystem or pathway that their identifiers have in BiGG, VMH, KEGG or MetaCyc, so a group may be only a fragment of its pathway.

- L-Aspartate + ATP C10H12N5O13P3 <-> 4-Phospho-L-aspartate + ADP C10H12N5O10P2 in the cytosol. Aspartate kinase (EC 2.7.2.4), encoded by thrA [b0002] or metL [b3940] or lysC [b4024].
- L-Aspartate 4-semialdehyde + Nicotinamide adenine dinucleotide phosphate + Phosphate <-> 4-Phospho-L-aspartate + H+ + Nicotinamide adenine dinucleotide phosphate - reduced in the cytosol. Aspartate-semialdehyde dehydrogenase (EC 1.2.1.11), encoded by asd [b3433].
- L-2-Amino-3-oxobutanoate + H+ -> Aminoacetone + CO2 in the cytosol. L-2-amino-3-oxobutanoate decarboxylation (spontaneous) (EC 1.1.1.381), spontaneous (no gene).
- Aminoacetone + H+ + Nicotinamide adenine dinucleotide - reduced <-> 1-Aminopropan-2-ol + Nicotinamide adenine dinucleotide in the cytosol. Aminopropanol dehydrogenase reversible (EC 1.1.1.75, 2.3.1.37), encoded by gldA [b3945].
- L-Homoserine + Nicotinamide adenine dinucleotide phosphate <-> L-Aspartate 4-semialdehyde + H+ + Nicotinamide adenine dinucleotide phosphate - reduced in the cytosol. Homoserine dehydrogenase (NADPH) (EC 1.1.1.3), encoded by thrA [b0002] or metL [b3940].
- L-Aspartate 4-semialdehyde + Pyruvate -> 2,3-Dihydrodipicolinate + 2 H2O + H+ in the cytosol. Dihydrodipicolinate synthase, encoded by dapA [b2478].
- 2,3-Dihydrodipicolinate + H+ + Nicotinamide adenine dinucleotide phosphate - reduced -> Nicotinamide adenine dinucleotide phosphate + 2,3,4,5-Tetrahydrodipicolinate in the cytosol. Dihydrodipicolinate reductase (NADPH) (EC 1.3.1.26), encoded by dapB [b0031].
- H2O + Succinyl-CoA + 2,3,4,5-Tetrahydrodipicolinate -> Coenzyme A + N-Succinyl-2-L-amino-6-oxoheptanedioate in the cytosol. Tetrahydrodipicolinate succinylase (EC 2.3.1.117), encoded by dapD [b0166].
- 2-Oxoglutarate + N-Succinyl-LL-2,6-diaminoheptanedioate <-> L-Glutamate + N-Succinyl-2-L-amino-6-oxoheptanedioate in the cytosol. Succinyldiaminopimelate transaminase (EC 2.6.1.17), encoded by argD [b3359].
- H2O + N-Succinyl-LL-2,6-diaminoheptanedioate -> LL-2,6-Diaminoheptanedioate + Succinate in the cytosol. Succinyl-diaminopimelate desuccinylase (EC 3.5.1.18), encoded by dapE [b2472].
- LL-2,6-Diaminoheptanedioate <-> Meso-2,6-Diaminoheptanedioate in the cytosol. Diaminopimelate epimerase (EC 5.1.1.7), encoded by dapF [b3809].
- Meso-2,6-Diaminoheptanedioate + H+ -> CO2 + L-Lysine in the cytosol. Diaminopimelate decarboxylase (EC 4.1.1.20), encoded by lysA [b2838].
- H+ + L-Lysine -> 1,5-Diaminopentane + CO2 in the cytosol. Lysine decarboxylase (EC 4.1.1.18), encoded by ldcC [b0186] or cadA [b4131].
- H2O + L-Threonine O-3-phosphate -> Phosphate + L-Threonine in the periplasm. Phospho-L-threonine phosphatase (periplasmic) (EC 3.1.3), encoded by aphA [b4055].
- L-Threonine -> Acetaldehyde + Glycine in the cytosol. Threonine aldolase (EC 4.1.2.48, 4.1.2.5), encoded by ltaE [b0870] or glyA [b2551].

Genes: thrA, metL, lysC, gldA, lysA, dapF, dapB, dapA, asd, ldcC, cadA, dapE, argD, aphA, ltaE, glyA, dapD

Subsystem: Threonine and Lysine Metabolism